A KEGG organism pathway
Organism: Helicobacter pylori F30 (Prokaryotes > Bacteria > Campylobacterota > Helicobacter)
The steps and any description are KEGG's general ones. This genome's genes are matched to them by orthology.

## Genes
HPF30_0865: 7-alpha-hydroxysteroid dehydrogenase [K00076; EC 1.1.1.159]

This pathway is Secondary bile acid biosynthesis - Helicobacter pylori F30.
KEGG pathway hpf00121
Class: Metabolism > Lipid metabolism
